modelSCE_Humantransferin (edkerk/pcSecYeastSpecies): Transport (part 37 of 50)
Organism: Saccharomyces cerevisiae S288C
9745 reactions and 290 genes.
The model file names no subsystems; reactions are grouped by the subsystem or pathway that their identifiers have in BiGG, VMH, KEGG or MetaCyc, so a group may be only a fragment of its pathway.

reaction | equation | compartment | EC | gene rule | PMID
YNR067C_HDSVI_sec_Arf1p_Pep12p_Swa2p_Chc1p_Clc1p_Apl4p_Apl2p_Apm1p_Aps1p_complex: YNR067C M8 GNG G4 mature HDSVI Arf1p Pep12p Swa2p Chc1p Clc1p Apl4p Apl2p Apm1p Aps1p | H2O [cytoplasm] + GTP [cytoplasm] + YNR067C_M8_GNG_G4_mature [Golgi] => H+ [cytoplasm] + phosphate [cytoplasm] + GDP [cytoplasm] + YNR067C_M8_GNG_G4_mature [cell envelope] | several | - | - | -
YNR067C_HDSVII_sec_Vps1p_Chc1p_Clc1p_complex: YNR067C M8 GNG G4 mature HDSVII Vps1p Chc1p Clc1p | H2O [cytoplasm] + GTP [cytoplasm] + YNR067C_M8_GNG_G4_mature [cell envelope] => H+ [cytoplasm] + phosphate [cytoplasm] + GDP [cytoplasm] + YNR067C_folding [extracellular] | several | - | - | -
r_0370_4_complex_formation | YNR067C_folding [extracellular] => r_0370_4_complex [cytoplasm] | several | - | - | -
YNR072W_Post_translation_PSTA_sec_BIP_NEFS_complex | 14 H2O [cytoplasm] + 14 ATP [cytoplasm] + YNR072W_translocate_3 [cytoplasm] => 14 H+ [cytoplasm] + 14 phosphate [cytoplasm] + 14 ADP [cytoplasm] + YNR072W [endoplasmic reticulum] | several | - | - | -
YNR072W_ERADL_sec_Sbh1p_Sss1p_Ssh1p_Cdc48p_Ubx2p_Ufd1p_Npl4p_complex: YNR072W_Survaliancecplx formation of misfoled protein_Yos9p_Hrd1p_Hrd3p | 8 Ubiquitin_for_Transfer [cytoplasm] + YNR072W_misf_G5 [endoplasmic reticulum] => 8 Ubiquitin [cytoplasm] + YNR072W_misf_G6 [cytoplasm] | several | - | - | -
YNR072W_COPII_ERGL_sec_Sec13p_Sec31p_Sec16p_Sed4p_Sec5p_Sec17p_complex: YNR072W_COPII_common_ERGLA_Sec12p_Sar1p_Sec23p_Sec24p_Erv29p COPII formation | YNR072W_COP_coated [endoplasmic reticulum] => YNR072W_COP_coated [cytoplasm] | several | - | - | -
YNR072W_COPII_ERGL_sec_Ypt1p_Uso1p_bug1p_Bet3p_Bet5p_Trs20p_Trs23p_Trs31p_Trs33p_complex: YNR072W_COPII_common_ERGLA_Ypt1p_Uso1p_bug1p_Bet3p_Bet5p_Trs20p_Trs23p_Trs31p_Trs33p COPII fusion | H2O [cytoplasm] + GTP [cytoplasm] + YNR072W_COP_coated [cytoplasm] => H+ [cytoplasm] + phosphate [cytoplasm] + GDP [cytoplasm] + YNR072W [Golgi] | several | - | - | -
YNR072W_LDSV_sec_Arf1p_Sec3p_Sec5p_Sec6p_Sec8p_Sec10p_Sec15p_Exo70p_Exo84p_Sec4p_Chc1p_Clc1p_complex: YNR072W mature LDSV Arf1p Sec3p Sec5p Sec6p Sec8p Sec10p Sec15p Exo70p Exo84p Sec4p Chc1p Clc1p | H2O [cytoplasm] + GTP [cytoplasm] + YNR072W_mature [Golgi] => H+ [cytoplasm] + phosphate [cytoplasm] + GDP [cytoplasm] + YNR072W_folding [cell envelope] | several | - | - | -
r_1134_14_complex_formation | YNR072W_folding [cell envelope] => r_1134_14_complex [cytoplasm] | several | - | - | -
r_1139_14_complex_formation | YNR072W_folding [cell envelope] => r_1139_14_complex [cytoplasm] | several | - | - | -
r_1166_18_complex_formation | YNR072W_folding [cell envelope] => r_1166_18_complex [cytoplasm] | several | - | - | -
r_1717_4_fwd_complex_formation | YNR072W_folding [cell envelope] => r_1717_4_fwd_complex [cytoplasm] | several | - | - | -
r_1717_4_rvs_complex_formation | YNR072W_folding [cell envelope] => r_1717_4_rvs_complex [cytoplasm] | several | - | - | -
r_1908_4_fwd_complex_formation | YNR072W_folding [cell envelope] => r_1908_4_fwd_complex [cytoplasm] | several | - | - | -
r_1908_4_rvs_complex_formation | YNR072W_folding [cell envelope] => r_1908_4_rvs_complex [cytoplasm] | several | - | - | -
r_1910_14_fwd_complex_formation | YNR072W_folding [cell envelope] => r_1910_14_fwd_complex [cytoplasm] | several | - | - | -
r_1910_14_rvs_complex_formation | YNR072W_folding [cell envelope] => r_1910_14_rvs_complex [cytoplasm] | several | - | - | -
r_4395_14_fwd_complex_formation | YNR072W_folding [cell envelope] => r_4395_14_fwd_complex [cytoplasm] | several | - | - | -
r_4395_14_rvs_complex_formation | YNR072W_folding [cell envelope] => r_4395_14_rvs_complex [cytoplasm] | several | - | - | -
YOL011W_co_translation_TC_sec_SPC_complex: YOL011W Signal peptidase | H2O [cytoplasm] + YOL011W_translocate_3 [cytoplasm] => YOL011W [endoplasmic reticulum] + YOL011W_sp [endoplasmic reticulum] | several | - | - | -
YOL011W_export_sp_to_c: YOL011W_export sp to cytosol | YOL011W_sp [endoplasmic reticulum] => YOL011W_sp [cytoplasm] | several | - | - | -
YOL011W_GPIRII_sec_Bst1p_complex: YOL011W_GPI_removes the acyl chain from the inositol_Bst1p | YOL011W_GPI_G1 [endoplasmic reticulum] => palmitate [endoplasmic reticulum membrane] + YOL011W_GPI_G2 [endoplasmic reticulum] | several | - | - | -
YOL011W_ERADL_sec_Sbh1p_Sss1p_Ssh1p_Cdc48p_Ubx2p_Ufd1p_Npl4p_complex: YOL011W_GPI_G6_M9_Survaliancecplx formation of misfoled protein_Yos9p_Hrd1p_Hrd3p | 8 Ubiquitin_for_Transfer [cytoplasm] + YOL011W_GPI_G6_M9_misf_G5 [endoplasmic reticulum] => 8 Ubiquitin [cytoplasm] + YOL011W_GPI_G6_M9_misf_G6 [cytoplasm] | several | - | - | -
YOL011W_ERAD7A_sec_Dsk2p_Rad23p_Png1p_Uba1p_complex: YOL011W GPI G6 M9 ERAD sec Dsk2p Rad23p Png1p Uba1p complex | YOL011W_GPI_G6_M9_misf_G6 [cytoplasm] => 28 N-acetyl-alpha-D-glucosamine 1-phosphate [cytoplasm] + 98 D-mannose [endoplasmic reticulum] + YOL011W_misfolding [cytoplasm] | several | - | - | -
YOL011W_COPII_ERGL_sec_Sec13p_Sec31p_Sec16p_Sed4p_Sec5p_Sec17p_complex: YOL011W_GPI_G6_M8_COPII_GPI_ERGLB_Sec13p_Sec31p_Sec16p_Sed4p_Sec5p_Sec17p COPII formation | YOL011W_GPI_G6_M8_GPI_G1_COP [endoplasmic reticulum] => YOL011W_GPI_G6_M8_GPI_G2_COP [cytoplasm] | several | - | - | -
YOL011W_COPII_ERGL_sec_Ypt1p_Uso1p_bug1p_Bet3p_Bet5p_Trs20p_Trs23p_Trs31p_Trs33p_complex: YOL011W_GPI_G6_M8_COPII_GPI_ERGLB_Ypt1p_Uso1p_bug1p_Bet3p_Bet5p_Trs20p_Trs23p_Trs31p_Trs33p COPII fusion | H2O [cytoplasm] + GTP [cytoplasm] + YOL011W_GPI_G6_M8_GPI_G2_COP [cytoplasm] => H+ [cytoplasm] + phosphate [cytoplasm] + GDP [cytoplasm] + YOL011W_GPI_G6_M8 [Golgi] | several | - | - | -
YOL011W_LDSV_sec_Arf1p_Sec3p_Sec5p_Sec6p_Sec8p_Sec10p_Sec15p_Exo70p_Exo84p_Sec4p_Chc1p_Clc1p_complex: YOL011W GPI G6 M8 GNG G4 mature LDSV Arf1p Sec3p Sec5p Sec6p Sec8p Sec10p Sec15p Exo70p Exo84p Sec4p Chc1p Clc1p | H2O [cytoplasm] + GTP [cytoplasm] + YOL011W_GPI_G6_M8_GNG_G4_mature [Golgi] => H+ [cytoplasm] + phosphate [cytoplasm] + GDP [cytoplasm] + YOL011W_folding [cell envelope] | several | - | - | -
r_3058_2_complex_formation | YOL011W_folding [cell envelope] => r_3058_2_complex [cytoplasm] | several | - | - | -
r_3059_2_complex_formation | YOL011W_folding [cell envelope] => r_3059_2_complex [cytoplasm] | several | - | - | -
r_3060_2_complex_formation | YOL011W_folding [cell envelope] => r_3060_2_complex [cytoplasm] | several | - | - | -
r_3061_2_complex_formation | YOL011W_folding [cell envelope] => r_3061_2_complex [cytoplasm] | several | - | - | -
r_3062_2_complex_formation | YOL011W_folding [cell envelope] => r_3062_2_complex [cytoplasm] | several | - | - | -
r_3063_2_complex_formation | YOL011W_folding [cell envelope] => r_3063_2_complex [cytoplasm] | several | - | - | -
r_3064_2_complex_formation | YOL011W_folding [cell envelope] => r_3064_2_complex [cytoplasm] | several | - | - | -
r_3065_2_complex_formation | YOL011W_folding [cell envelope] => r_3065_2_complex [cytoplasm] | several | - | - | -
r_3066_2_complex_formation | YOL011W_folding [cell envelope] => r_3066_2_complex [cytoplasm] | several | - | - | -
r_3067_2_complex_formation | YOL011W_folding [cell envelope] => r_3067_2_complex [cytoplasm] | several | - | - | -
r_3068_2_complex_formation | YOL011W_folding [cell envelope] => r_3068_2_complex [cytoplasm] | several | - | - | -
r_3069_2_complex_formation | YOL011W_folding [cell envelope] => r_3069_2_complex [cytoplasm] | several | - | - | -
r_3070_complex_formation | YOL011W_folding [cell envelope] => r_3070_complex [cytoplasm] | several | - | - | -
r_3071_complex_formation | YOL011W_folding [cell envelope] => r_3071_complex [cytoplasm] | several | - | - | -
r_3072_complex_formation | YOL011W_folding [cell envelope] => r_3072_complex [cytoplasm] | several | - | - | -
r_3073_complex_formation | YOL011W_folding [cell envelope] => r_3073_complex [cytoplasm] | several | - | - | -
r_3074_complex_formation | YOL011W_folding [cell envelope] => r_3074_complex [cytoplasm] | several | - | - | -
r_3075_complex_formation | YOL011W_folding [cell envelope] => r_3075_complex [cytoplasm] | several | - | - | -
r_3076_complex_formation | YOL011W_folding [cell envelope] => r_3076_complex [cytoplasm] | several | - | - | -
r_3077_complex_formation | YOL011W_folding [cell envelope] => r_3077_complex [cytoplasm] | several | - | - | -
r_3078_complex_formation | YOL011W_folding [cell envelope] => r_3078_complex [cytoplasm] | several | - | - | -
r_3079_complex_formation | YOL011W_folding [cell envelope] => r_3079_complex [cytoplasm] | several | - | - | -
r_3080_complex_formation | YOL011W_folding [cell envelope] => r_3080_complex [cytoplasm] | several | - | - | -
r_3081_complex_formation | YOL011W_folding [cell envelope] => r_3081_complex [cytoplasm] | several | - | - | -
YOL020W_Post_translation_PSTA_sec_BIP_NEFS_complex | 15 H2O [cytoplasm] + 15 ATP [cytoplasm] + YOL020W_translocate_3 [cytoplasm] => 15 H+ [cytoplasm] + 15 phosphate [cytoplasm] + 15 ADP [cytoplasm] + YOL020W [endoplasmic reticulum] | several | - | - | -
YOL020W_ERADL_sec_Sbh1p_Sss1p_Ssh1p_Cdc48p_Ubx2p_Ufd1p_Npl4p_complex: YOL020W_Survaliancecplx formation of misfoled protein_Yos9p_Hrd1p_Hrd3p | 8 Ubiquitin_for_Transfer [cytoplasm] + YOL020W_misf_G5 [endoplasmic reticulum] => 8 Ubiquitin [cytoplasm] + YOL020W_misf_G6 [cytoplasm] | several | - | - | -
YOL020W_COPII_ERGL_sec_Sec13p_Sec31p_Sec16p_Sed4p_Sec5p_Sec17p_complex: YOL020W_COPII_common_ERGLA_Sec12p_Sar1p_Sec23p_Sec24p_Erv29p COPII formation | YOL020W_COP_coated [endoplasmic reticulum] => YOL020W_COP_coated [cytoplasm] | several | - | - | -
YOL020W_COPII_ERGL_sec_Ypt1p_Uso1p_bug1p_Bet3p_Bet5p_Trs20p_Trs23p_Trs31p_Trs33p_complex: YOL020W_COPII_common_ERGLA_Ypt1p_Uso1p_bug1p_Bet3p_Bet5p_Trs20p_Trs23p_Trs31p_Trs33p COPII fusion | H2O [cytoplasm] + GTP [cytoplasm] + YOL020W_COP_coated [cytoplasm] => H+ [cytoplasm] + phosphate [cytoplasm] + GDP [cytoplasm] + YOL020W [Golgi] | several | - | - | -
YOL020W_LDSV_sec_Arf1p_Sec3p_Sec5p_Sec6p_Sec8p_Sec10p_Sec15p_Exo70p_Exo84p_Sec4p_Chc1p_Clc1p_complex: YOL020W mature LDSV Arf1p Sec3p Sec5p Sec6p Sec8p Sec10p Sec15p Exo70p Exo84p Sec4p Chc1p Clc1p | H2O [cytoplasm] + GTP [cytoplasm] + YOL020W_mature [Golgi] => H+ [cytoplasm] + phosphate [cytoplasm] + GDP [cytoplasm] + YOL020W_folding [cell envelope] | several | - | - | -
r_1173_3_fwd_complex_formation | YOL020W_folding [cell envelope] => r_1173_3_fwd_complex [cytoplasm] | several | - | - | -
r_1173_3_rvs_complex_formation | YOL020W_folding [cell envelope] => r_1173_3_rvs_complex [cytoplasm] | several | - | - | -
r_1183_5_fwd_complex_formation | YOL020W_folding [cell envelope] => r_1183_5_fwd_complex [cytoplasm] | several | - | - | -
r_1183_5_rvs_complex_formation | YOL020W_folding [cell envelope] => r_1183_5_rvs_complex [cytoplasm] | several | - | - | -
r_1192_7_fwd_complex_formation | YOL020W_folding [cell envelope] => r_1192_7_fwd_complex [cytoplasm] | several | - | - | -
r_1192_7_rvs_complex_formation | YOL020W_folding [cell envelope] => r_1192_7_rvs_complex [cytoplasm] | several | - | - | -
r_1215_5_fwd_complex_formation | YOL020W_folding [cell envelope] => r_1215_5_fwd_complex [cytoplasm] | several | - | - | -
r_1215_5_rvs_complex_formation | YOL020W_folding [cell envelope] => r_1215_5_rvs_complex [cytoplasm] | several | - | - | -
r_1219_5_fwd_complex_formation | YOL020W_folding [cell envelope] => r_1219_5_fwd_complex [cytoplasm] | several | - | - | -
r_1219_5_rvs_complex_formation | YOL020W_folding [cell envelope] => r_1219_5_rvs_complex [cytoplasm] | several | - | - | -
r_1223_6_fwd_complex_formation | YOL020W_folding [cell envelope] => r_1223_6_fwd_complex [cytoplasm] | several | - | - | -
r_1223_6_rvs_complex_formation | YOL020W_folding [cell envelope] => r_1223_6_rvs_complex [cytoplasm] | several | - | - | -
YOL033W_importing_m: Importing YOL033W into m | YOL033W_peptide [cytoplasm] => YOL033W_peptide [mitochondrion] | several | - | - | -
YOL033W_subunit_export_m: export YOL033W subunit from m | YOL033W_subunit [mitochondrion] => YOL033W_subunit [cytoplasm] | several | - | - | -
YOL052C_importing_n: Importing YOL052C into n | YOL052C_peptide [cytoplasm] => YOL052C_peptide [nucleus] | several | - | - | -
YOL052C_subunit_export_n: export YOL052C subunit from n | YOL052C_subunit [nucleus] => YOL052C_subunit [cytoplasm] | several | - | - | -
YOL065C_Post_translation_PSTA_sec_BIP_NEFS_complex | 10 H2O [cytoplasm] + 10 ATP [cytoplasm] + YOL065C_translocate_3 [cytoplasm] => 10 H+ [cytoplasm] + 10 phosphate [cytoplasm] + 10 ADP [cytoplasm] + YOL065C [endoplasmic reticulum] | several | - | - | -
YOL065C_ERADL_sec_Sbh1p_Sss1p_Ssh1p_Cdc48p_Ubx2p_Ufd1p_Npl4p_complex: YOL065C_Survaliancecplx formation of misfoled protein_Yos9p_Hrd1p_Hrd3p | 8 Ubiquitin_for_Transfer [cytoplasm] + YOL065C_misf_G5 [endoplasmic reticulum] => 8 Ubiquitin [cytoplasm] + YOL065C_misf_G6 [cytoplasm] | several | - | - | -
YOL065C_COPII_ERGL_sec_Sec13p_Sec31p_Sec16p_Sed4p_Sec5p_Sec17p_complex: YOL065C_COPII_common_ERGLA_Sec12p_Sar1p_Sec23p_Sec24p_Erv29p COPII formation | YOL065C_COP_coated [endoplasmic reticulum] => YOL065C_COP_coated [cytoplasm] | several | - | - | -
YOL065C_COPII_ERGL_sec_Ypt1p_Uso1p_bug1p_Bet3p_Bet5p_Trs20p_Trs23p_Trs31p_Trs33p_complex: YOL065C_COPII_common_ERGLA_Ypt1p_Uso1p_bug1p_Bet3p_Bet5p_Trs20p_Trs23p_Trs31p_Trs33p COPII fusion | H2O [cytoplasm] + GTP [cytoplasm] + YOL065C_COP_coated [cytoplasm] => H+ [cytoplasm] + phosphate [cytoplasm] + GDP [cytoplasm] + YOL065C [Golgi] | several | - | - | -
YOL065C_GLER_COPI_formation_sec_Arf1p_Gea1p_Gea2p_Rer1p_Erd2p_Cop1p_Sec26p_Sec27p_Sec21p_Ret2p_Sec28p_Ret3p_complex: YOL065C mature GLER COPI formation Arf1p Gea1p Gea2p Rer1p Erd2p Cop1p Sec26p Sec27p Sec21p Ret2p Sec28p Ret3p | 2 H2O [cytoplasm] + 2 GTP [cytoplasm] + YOL065C_mature [Golgi] => 2 H+ [cytoplasm] + 2 phosphate [cytoplasm] + 2 GDP [cytoplasm] + YOL065C_mature_COPI_G1 [cytoplasm] | several | - | - | -
YOL065C_GLER_COPI_uncoating_and_fission_sec_Rer1p_Ret2p_Cop1p_Sec27p_Sec21p_Bet1p_complex: YOL065C mature GLER COPI uncoating and fission Rer1p Ret2p Cop1p Sec27p Sec21p Bet1p | YOL065C_mature_COPI_G1 [cytoplasm] => YOL065C_mature [endoplasmic reticulum] | several | - | - | -
YOL065C_GLER3_Final_demand: YOL065C_mature_GLER3_final demand | YOL065C_mature [endoplasmic reticulum] => YOL065C_folding [endoplasmic reticulum membrane] | several | - | - | -
r_3208_complex_formation | YOL065C_folding [endoplasmic reticulum membrane] => r_3208_complex [cytoplasm] | several | - | - | -
r_3209_complex_formation | YOL065C_folding [endoplasmic reticulum membrane] => r_3209_complex [cytoplasm] | several | - | - | -
r_3210_complex_formation | YOL065C_folding [endoplasmic reticulum membrane] => r_3210_complex [cytoplasm] | several | - | - | -
r_3211_complex_formation | YOL065C_folding [endoplasmic reticulum membrane] => r_3211_complex [cytoplasm] | several | - | - | -
r_3212_complex_formation | YOL065C_folding [endoplasmic reticulum membrane] => r_3212_complex [cytoplasm] | several | - | - | -
r_3213_complex_formation | YOL065C_folding [endoplasmic reticulum membrane] => r_3213_complex [cytoplasm] | several | - | - | -
r_3214_complex_formation | YOL065C_folding [endoplasmic reticulum membrane] => r_3214_complex [cytoplasm] | several | - | - | -
r_3215_complex_formation | YOL065C_folding [endoplasmic reticulum membrane] => r_3215_complex [cytoplasm] | several | - | - | -
YOL068C_importing_n: Importing YOL068C into n | YOL068C_peptide [cytoplasm] => YOL068C_peptide [nucleus] | several | - | - | -
YOL068C_subunit_export_n: export YOL068C subunit from n | YOL068C_subunit [nucleus] => YOL068C_subunit [cytoplasm] | several | - | - | -
YOL075C_Post_translation_PSTA_sec_BIP_NEFS_complex | 32 H2O [cytoplasm] + 32 ATP [cytoplasm] + YOL075C_translocate_3 [cytoplasm] => 32 H+ [cytoplasm] + 32 phosphate [cytoplasm] + 32 ADP [cytoplasm] + YOL075C [endoplasmic reticulum] | several | - | - | -
YOL075C_ERADL_sec_Sbh1p_Sss1p_Ssh1p_Cdc48p_Ubx2p_Ufd1p_Npl4p_complex: YOL075C_M9_Survaliancecplx formation of misfoled protein_Yos9p_Hrd1p_Hrd3p | 8 Ubiquitin_for_Transfer [cytoplasm] + YOL075C_M9_misf_G5 [endoplasmic reticulum] => 8 Ubiquitin [cytoplasm] + YOL075C_M9_misf_G6 [cytoplasm] | several | - | - | -
YOL075C_ERAD7A_sec_Dsk2p_Rad23p_Png1p_Uba1p_complex: YOL075C M9 ERAD sec Dsk2p Rad23p Png1p Uba1p complex | YOL075C_M9_misf_G6 [cytoplasm] => 18 N-acetyl-alpha-D-glucosamine 1-phosphate [cytoplasm] + 63 D-mannose [endoplasmic reticulum] + YOL075C_misfolding [cytoplasm] | several | - | - | -
YOL075C_COPII_ERGL_sec_Sec13p_Sec31p_Sec16p_Sed4p_Sec5p_Sec17p_complex: YOL075C_M8_COPII_common_ERGLA_Sec12p_Sar1p_Sec23p_Sec24p_Erv29p COPII formation | YOL075C_M8_COP_coated [endoplasmic reticulum] => YOL075C_M8_COP_coated [cytoplasm] | several | - | - | -
YOL075C_COPII_ERGL_sec_Ypt1p_Uso1p_bug1p_Bet3p_Bet5p_Trs20p_Trs23p_Trs31p_Trs33p_complex: YOL075C_M8_COPII_common_ERGLA_Ypt1p_Uso1p_bug1p_Bet3p_Bet5p_Trs20p_Trs23p_Trs31p_Trs33p COPII fusion | H2O [cytoplasm] + GTP [cytoplasm] + YOL075C_M8_COP_coated [cytoplasm] => H+ [cytoplasm] + phosphate [cytoplasm] + GDP [cytoplasm] + YOL075C_M8 [Golgi] | several | - | - | -
YOL075C_LDSV_sec_Arf1p_Sec3p_Sec5p_Sec6p_Sec8p_Sec10p_Sec15p_Exo70p_Exo84p_Sec4p_Chc1p_Clc1p_complex: YOL075C M8 GNG G4 mature LDSV Arf1p Sec3p Sec5p Sec6p Sec8p Sec10p Sec15p Exo70p Exo84p Sec4p Chc1p Clc1p | H2O [cytoplasm] + GTP [cytoplasm] + YOL075C_M8_GNG_G4_mature [Golgi] => H+ [cytoplasm] + phosphate [cytoplasm] + GDP [cytoplasm] + YOL075C_folding [cell envelope] | several | - | - | -
r_4225_2_fwd_complex_formation | YOL075C_folding [cell envelope] => r_4225_2_fwd_complex [cytoplasm] | several | - | - | -
r_4225_2_rvs_complex_formation | YOL075C_folding [cell envelope] => r_4225_2_rvs_complex [cytoplasm] | several | - | - | -
YOL077W_A_importing_m: Importing YOL077W_A into m | YOL077W_A_peptide [cytoplasm] => YOL077W_A_peptide [mitochondrion] | several | - | - | -
YOL077W_A_subunit_export_m: export YOL077W_A subunit from m | YOL077W_A_subunit [mitochondrion] => YOL077W_A_subunit [cytoplasm] | several | - | - | -
YOL092W_Post_translation_PSTA_sec_BIP_NEFS_complex | 8 H2O [cytoplasm] + 8 ATP [cytoplasm] + YOL092W_translocate_3 [cytoplasm] => 8 H+ [cytoplasm] + 8 phosphate [cytoplasm] + 8 ADP [cytoplasm] + YOL092W [endoplasmic reticulum] | several | - | - | -
YOL092W_ERADL_sec_Sbh1p_Sss1p_Ssh1p_Cdc48p_Ubx2p_Ufd1p_Npl4p_complex: YOL092W_M9_Survaliancecplx formation of misfoled protein_Yos9p_Hrd1p_Hrd3p | 8 Ubiquitin_for_Transfer [cytoplasm] + YOL092W_M9_misf_G5 [endoplasmic reticulum] => 8 Ubiquitin [cytoplasm] + YOL092W_M9_misf_G6 [cytoplasm] | several | - | - | -
YOL092W_ERAD7A_sec_Dsk2p_Rad23p_Png1p_Uba1p_complex: YOL092W M9 ERAD sec Dsk2p Rad23p Png1p Uba1p complex | YOL092W_M9_misf_G6 [cytoplasm] => 6 N-acetyl-alpha-D-glucosamine 1-phosphate [cytoplasm] + 21 D-mannose [endoplasmic reticulum] + YOL092W_misfolding [cytoplasm] | several | - | - | -
YOL092W_COPII_ERGL_sec_Sec13p_Sec31p_Sec16p_Sed4p_Sec5p_Sec17p_complex: YOL092W_M8_COPII_common_ERGLA_Sec12p_Sar1p_Sec23p_Sec24p_Erv29p COPII formation | YOL092W_M8_COP_coated [endoplasmic reticulum] => YOL092W_M8_COP_coated [cytoplasm] | several | - | - | -
YOL092W_COPII_ERGL_sec_Ypt1p_Uso1p_bug1p_Bet3p_Bet5p_Trs20p_Trs23p_Trs31p_Trs33p_complex: YOL092W_M8_COPII_common_ERGLA_Ypt1p_Uso1p_bug1p_Bet3p_Bet5p_Trs20p_Trs23p_Trs31p_Trs33p COPII fusion | H2O [cytoplasm] + GTP [cytoplasm] + YOL092W_M8_COP_coated [cytoplasm] => H+ [cytoplasm] + phosphate [cytoplasm] + GDP [cytoplasm] + YOL092W_M8 [Golgi] | several | - | - | -
YOL092W_ALPtransport_sec_Apl6p_Aps3p_Apm3p_Apl5p_Vam3p_Clc1p_Chc1p_Arf1p_Swa2p_Vps1p_complex: YOL092W_M8_GNG_G4_mature_Direct vacuol transit pathway_Apl6p_Aps3p_Apm3p_Apl5p_Vam3p_Clc1p_Chc1p_Arf1p_Swa2p_Vps1p | 4 H2O [cytoplasm] + 4 GTP [cytoplasm] + YOL092W_M8_GNG_G4_mature [Golgi] => 4 H+ [cytoplasm] + 4 phosphate [cytoplasm] + 4 GDP [cytoplasm] + YOL092W_folding [vacuolar membrane] | several | - | - | -
r_1185_1_complex_formation | YOL092W_folding [vacuolar membrane] => r_1185_1_complex [cytoplasm] | several | - | - | -
r_1200_1_complex_formation | YOL092W_folding [vacuolar membrane] => r_1200_1_complex [cytoplasm] | several | - | - | -
r_1212_1_complex_formation | YOL092W_folding [vacuolar membrane] => r_1212_1_complex [cytoplasm] | several | - | - | -
YOL096C_importing_m: Importing YOL096C into m | YOL096C_peptide [cytoplasm] => YOL096C_peptide [mitochondrion] | several | - | - | -
YOL096C_subunit_export_m: export YOL096C subunit from m | YOL096C_subunit [mitochondrion] => YOL096C_subunit [cytoplasm] | several | - | - | -
YOL103W_Post_translation_PSTA_sec_BIP_NEFS_complex | 15 H2O [cytoplasm] + 15 ATP [cytoplasm] + YOL103W_translocate_3 [cytoplasm] => 15 H+ [cytoplasm] + 15 phosphate [cytoplasm] + 15 ADP [cytoplasm] + YOL103W [endoplasmic reticulum] | several | - | - | -
YOL103W_ERADL_sec_Sbh1p_Sss1p_Ssh1p_Cdc48p_Ubx2p_Ufd1p_Npl4p_complex: YOL103W_M9_Survaliancecplx formation of misfoled protein_Yos9p_Hrd1p_Hrd3p | 8 Ubiquitin_for_Transfer [cytoplasm] + YOL103W_M9_misf_G5 [endoplasmic reticulum] => 8 Ubiquitin [cytoplasm] + YOL103W_M9_misf_G6 [cytoplasm] | several | - | - | -
YOL103W_ERAD7A_sec_Dsk2p_Rad23p_Png1p_Uba1p_complex: YOL103W M9 ERAD sec Dsk2p Rad23p Png1p Uba1p complex | YOL103W_M9_misf_G6 [cytoplasm] => 2 N-acetyl-alpha-D-glucosamine 1-phosphate [cytoplasm] + 7 D-mannose [endoplasmic reticulum] + YOL103W_misfolding [cytoplasm] | several | - | - | -
YOL103W_COPII_ERGL_sec_Sec13p_Sec31p_Sec16p_Sed4p_Sec5p_Sec17p_complex: YOL103W_M8_COPII_common_ERGLA_Sec12p_Sar1p_Sec23p_Sec24p_Erv29p COPII formation | YOL103W_M8_COP_coated [endoplasmic reticulum] => YOL103W_M8_COP_coated [cytoplasm] | several | - | - | -
YOL103W_COPII_ERGL_sec_Ypt1p_Uso1p_bug1p_Bet3p_Bet5p_Trs20p_Trs23p_Trs31p_Trs33p_complex: YOL103W_M8_COPII_common_ERGLA_Ypt1p_Uso1p_bug1p_Bet3p_Bet5p_Trs20p_Trs23p_Trs31p_Trs33p COPII fusion | H2O [cytoplasm] + GTP [cytoplasm] + YOL103W_M8_COP_coated [cytoplasm] => H+ [cytoplasm] + phosphate [cytoplasm] + GDP [cytoplasm] + YOL103W_M8 [Golgi] | several | - | - | -
YOL103W_LDSV_sec_Arf1p_Sec3p_Sec5p_Sec6p_Sec8p_Sec10p_Sec15p_Exo70p_Exo84p_Sec4p_Chc1p_Clc1p_complex: YOL103W M8 GNG G4 mature LDSV Arf1p Sec3p Sec5p Sec6p Sec8p Sec10p Sec15p Exo70p Exo84p Sec4p Chc1p Clc1p | H2O [cytoplasm] + GTP [cytoplasm] + YOL103W_M8_GNG_G4_mature [Golgi] => H+ [cytoplasm] + phosphate [cytoplasm] + GDP [cytoplasm] + YOL103W_folding [cell envelope] | several | - | - | -
r_1177_2_complex_formation | YOL103W_folding [cell envelope] => r_1177_2_complex [cytoplasm] | several | - | - | -
YOL122C_Post_translation_PSTA_sec_BIP_NEFS_complex | 14 H2O [cytoplasm] + 14 ATP [cytoplasm] + YOL122C_translocate_3 [cytoplasm] => 14 H+ [cytoplasm] + 14 phosphate [cytoplasm] + 14 ADP [cytoplasm] + YOL122C [endoplasmic reticulum] | several | - | - | -
YOL122C_ERADL_sec_Sbh1p_Sss1p_Ssh1p_Cdc48p_Ubx2p_Ufd1p_Npl4p_complex: YOL122C_Survaliancecplx formation of misfoled protein_Yos9p_Hrd1p_Hrd3p | 8 Ubiquitin_for_Transfer [cytoplasm] + YOL122C_misf_G5 [endoplasmic reticulum] => 8 Ubiquitin [cytoplasm] + YOL122C_misf_G6 [cytoplasm] | several | - | - | -
YOL122C_COPII_ERGL_sec_Sec13p_Sec31p_Sec16p_Sed4p_Sec5p_Sec17p_complex: YOL122C_COPII_common_ERGLA_Sec12p_Sar1p_Sec23p_Sec24p_Erv29p COPII formation | YOL122C_COP_coated [endoplasmic reticulum] => YOL122C_COP_coated [cytoplasm] | several | - | - | -
YOL122C_COPII_ERGL_sec_Ypt1p_Uso1p_bug1p_Bet3p_Bet5p_Trs20p_Trs23p_Trs31p_Trs33p_complex: YOL122C_COPII_common_ERGLA_Ypt1p_Uso1p_bug1p_Bet3p_Bet5p_Trs20p_Trs23p_Trs31p_Trs33p COPII fusion | H2O [cytoplasm] + GTP [cytoplasm] + YOL122C_COP_coated [cytoplasm] => H+ [cytoplasm] + phosphate [cytoplasm] + GDP [cytoplasm] + YOL122C [Golgi] | several | - | - | -
YOL122C_LDSV_sec_Arf1p_Sec3p_Sec5p_Sec6p_Sec8p_Sec10p_Sec15p_Exo70p_Exo84p_Sec4p_Chc1p_Clc1p_complex: YOL122C mature LDSV Arf1p Sec3p Sec5p Sec6p Sec8p Sec10p Sec15p Exo70p Exo84p Sec4p Chc1p Clc1p | H2O [cytoplasm] + GTP [cytoplasm] + YOL122C_mature [Golgi] => H+ [cytoplasm] + phosphate [cytoplasm] + GDP [cytoplasm] + YOL122C_folding [cell envelope] | several | - | - | -
r_4587_fwd_complex_formation | YOL122C_folding [cell envelope] => r_4587_fwd_complex [cytoplasm] | several | - | - | -
r_4587_rvs_complex_formation | YOL122C_folding [cell envelope] => r_4587_rvs_complex [cytoplasm] | several | - | - | -
r_4589_fwd_complex_formation | YOL122C_folding [cell envelope] => r_4589_fwd_complex [cytoplasm] | several | - | - | -
r_4589_rvs_complex_formation | YOL122C_folding [cell envelope] => r_4589_rvs_complex [cytoplasm] | several | - | - | -
YOL130W_Post_translation_PSTA_sec_BIP_NEFS_complex | 22 H2O [cytoplasm] + 22 ATP [cytoplasm] + YOL130W_translocate_3 [cytoplasm] => 22 H+ [cytoplasm] + 22 phosphate [cytoplasm] + 22 ADP [cytoplasm] + YOL130W [endoplasmic reticulum] | several | - | - | -
YOL130W_ERADL_sec_Sbh1p_Sss1p_Ssh1p_Cdc48p_Ubx2p_Ufd1p_Npl4p_complex: YOL130W_Survaliancecplx formation of misfoled protein_Yos9p_Hrd1p_Hrd3p | 8 Ubiquitin_for_Transfer [cytoplasm] + YOL130W_misf_G5 [endoplasmic reticulum] => 8 Ubiquitin [cytoplasm] + YOL130W_misf_G6 [cytoplasm] | several | - | - | -
YOL130W_COPII_ERGL_sec_Sec13p_Sec31p_Sec16p_Sed4p_Sec5p_Sec17p_complex: YOL130W_COPII_common_ERGLA_Sec12p_Sar1p_Sec23p_Sec24p_Erv29p COPII formation | YOL130W_COP_coated [endoplasmic reticulum] => YOL130W_COP_coated [cytoplasm] | several | - | - | -
YOL130W_COPII_ERGL_sec_Ypt1p_Uso1p_bug1p_Bet3p_Bet5p_Trs20p_Trs23p_Trs31p_Trs33p_complex: YOL130W_COPII_common_ERGLA_Ypt1p_Uso1p_bug1p_Bet3p_Bet5p_Trs20p_Trs23p_Trs31p_Trs33p COPII fusion | H2O [cytoplasm] + GTP [cytoplasm] + YOL130W_COP_coated [cytoplasm] => H+ [cytoplasm] + phosphate [cytoplasm] + GDP [cytoplasm] + YOL130W [Golgi] | several | - | - | -
YOL130W_LDSV_sec_Arf1p_Sec3p_Sec5p_Sec6p_Sec8p_Sec10p_Sec15p_Exo70p_Exo84p_Sec4p_Chc1p_Clc1p_complex: YOL130W mature LDSV Arf1p Sec3p Sec5p Sec6p Sec8p Sec10p Sec15p Exo70p Exo84p Sec4p Chc1p Clc1p | H2O [cytoplasm] + GTP [cytoplasm] + YOL130W_mature [Golgi] => H+ [cytoplasm] + phosphate [cytoplasm] + GDP [cytoplasm] + YOL130W_folding [cell envelope] | several | - | - | -
r_4592_2_fwd_complex_formation | YOL130W_folding [cell envelope] => r_4592_2_fwd_complex [cytoplasm] | several | - | - | -
r_4592_2_rvs_complex_formation | YOL130W_folding [cell envelope] => r_4592_2_rvs_complex [cytoplasm] | several | - | - | -
YOL140W_importing_m: Importing YOL140W into m | YOL140W_peptide [cytoplasm] => YOL140W_peptide [mitochondrion] | several | - | - | -
YOL140W_subunit_export_m: export YOL140W subunit from m | YOL140W_subunit [mitochondrion] => YOL140W_subunit [cytoplasm] | several | - | - | -
YOL143C_importing_n: Importing YOL143C into n | YOL143C_peptide [cytoplasm] => YOL143C_peptide [nucleus] | several | - | - | -
YOL143C_subunit_export_n: export YOL143C subunit from n | YOL143C_subunit [nucleus] => YOL143C_subunit [cytoplasm] | several | - | - | -
YOL152W_Post_translation_PSTA_sec_BIP_NEFS_complex | 16 H2O [cytoplasm] + 16 ATP [cytoplasm] + YOL152W_translocate_3 [cytoplasm] => 16 H+ [cytoplasm] + 16 phosphate [cytoplasm] + 16 ADP [cytoplasm] + YOL152W [endoplasmic reticulum] | several | - | - | -
YOL152W_ERADL_sec_Sbh1p_Sss1p_Ssh1p_Cdc48p_Ubx2p_Ufd1p_Npl4p_complex: YOL152W_Survaliancecplx formation of misfoled protein_Yos9p_Hrd1p_Hrd3p | 8 Ubiquitin_for_Transfer [cytoplasm] + YOL152W_misf_G5 [endoplasmic reticulum] => 8 Ubiquitin [cytoplasm] + YOL152W_misf_G6 [cytoplasm] | several | - | - | -
YOL152W_COPII_ERGL_sec_Sec13p_Sec31p_Sec16p_Sed4p_Sec5p_Sec17p_complex: YOL152W_COPII_common_ERGLA_Sec12p_Sar1p_Sec23p_Sec24p_Erv29p COPII formation | YOL152W_COP_coated [endoplasmic reticulum] => YOL152W_COP_coated [cytoplasm] | several | - | - | -
YOL152W_COPII_ERGL_sec_Ypt1p_Uso1p_bug1p_Bet3p_Bet5p_Trs20p_Trs23p_Trs31p_Trs33p_complex: YOL152W_COPII_common_ERGLA_Ypt1p_Uso1p_bug1p_Bet3p_Bet5p_Trs20p_Trs23p_Trs31p_Trs33p COPII fusion | H2O [cytoplasm] + GTP [cytoplasm] + YOL152W_COP_coated [cytoplasm] => H+ [cytoplasm] + phosphate [cytoplasm] + GDP [cytoplasm] + YOL152W [Golgi] | several | - | - | -
YOL152W_LDSV_sec_Arf1p_Sec3p_Sec5p_Sec6p_Sec8p_Sec10p_Sec15p_Exo70p_Exo84p_Sec4p_Chc1p_Clc1p_complex: YOL152W mature LDSV Arf1p Sec3p Sec5p Sec6p Sec8p Sec10p Sec15p Exo70p Exo84p Sec4p Chc1p Clc1p | H2O [cytoplasm] + GTP [cytoplasm] + YOL152W_mature [Golgi] => H+ [cytoplasm] + phosphate [cytoplasm] + GDP [cytoplasm] + YOL152W_folding [cell envelope] | several | - | - | -
r_4275_5_fwd_complex_formation | YOL152W_folding [cell envelope] => r_4275_5_fwd_complex [cytoplasm] | several | - | - | -
r_4275_5_rvs_complex_formation | YOL152W_folding [cell envelope] => r_4275_5_rvs_complex [cytoplasm] | several | - | - | -
YOL156W_Post_translation_PSTA_sec_BIP_NEFS_complex | 14 H2O [cytoplasm] + 14 ATP [cytoplasm] + YOL156W_translocate_3 [cytoplasm] => 14 H+ [cytoplasm] + 14 phosphate [cytoplasm] + 14 ADP [cytoplasm] + YOL156W [endoplasmic reticulum] | several | - | - | -
YOL156W_ERADL_sec_Sbh1p_Sss1p_Ssh1p_Cdc48p_Ubx2p_Ufd1p_Npl4p_complex: YOL156W_M9_Survaliancecplx formation of misfoled protein_Yos9p_Hrd1p_Hrd3p | 8 Ubiquitin_for_Transfer [cytoplasm] + YOL156W_M9_misf_G5 [endoplasmic reticulum] => 8 Ubiquitin [cytoplasm] + YOL156W_M9_misf_G6 [cytoplasm] | several | - | - | -
YOL156W_ERAD7A_sec_Dsk2p_Rad23p_Png1p_Uba1p_complex: YOL156W M9 ERAD sec Dsk2p Rad23p Png1p Uba1p complex | YOL156W_M9_misf_G6 [cytoplasm] => 4 N-acetyl-alpha-D-glucosamine 1-phosphate [cytoplasm] + 14 D-mannose [endoplasmic reticulum] + YOL156W_misfolding [cytoplasm] | several | - | - | -
YOL156W_COPII_ERGL_sec_Sec13p_Sec31p_Sec16p_Sed4p_Sec5p_Sec17p_complex: YOL156W_M8_COPII_common_ERGLA_Sec12p_Sar1p_Sec23p_Sec24p_Erv29p COPII formation | YOL156W_M8_COP_coated [endoplasmic reticulum] => YOL156W_M8_COP_coated [cytoplasm] | several | - | - | -
YOL156W_COPII_ERGL_sec_Ypt1p_Uso1p_bug1p_Bet3p_Bet5p_Trs20p_Trs23p_Trs31p_Trs33p_complex: YOL156W_M8_COPII_common_ERGLA_Ypt1p_Uso1p_bug1p_Bet3p_Bet5p_Trs20p_Trs23p_Trs31p_Trs33p COPII fusion | H2O [cytoplasm] + GTP [cytoplasm] + YOL156W_M8_COP_coated [cytoplasm] => H+ [cytoplasm] + phosphate [cytoplasm] + GDP [cytoplasm] + YOL156W_M8 [Golgi] | several | - | - | -
YOL156W_LDSV_sec_Arf1p_Sec3p_Sec5p_Sec6p_Sec8p_Sec10p_Sec15p_Exo70p_Exo84p_Sec4p_Chc1p_Clc1p_complex: YOL156W M8 GNG G4 mature LDSV Arf1p Sec3p Sec5p Sec6p Sec8p Sec10p Sec15p Exo70p Exo84p Sec4p Chc1p Clc1p | H2O [cytoplasm] + GTP [cytoplasm] + YOL156W_M8_GNG_G4_mature [Golgi] => H+ [cytoplasm] + phosphate [cytoplasm] + GDP [cytoplasm] + YOL156W_folding [cell envelope] | several | - | - | -
r_1134_15_complex_formation | YOL156W_folding [cell envelope] => r_1134_15_complex [cytoplasm] | several | - | - | -
r_1135_6_complex_formation | YOL156W_folding [cell envelope] => r_1135_6_complex [cytoplasm] | several | - | - | -
r_1139_15_complex_formation | YOL156W_folding [cell envelope] => r_1139_15_complex [cytoplasm] | several | - | - | -
r_1166_19_complex_formation | YOL156W_folding [cell envelope] => r_1166_19_complex [cytoplasm] | several | - | - | -
r_1910_15_fwd_complex_formation | YOL156W_folding [cell envelope] => r_1910_15_fwd_complex [cytoplasm] | several | - | - | -
r_1910_15_rvs_complex_formation | YOL156W_folding [cell envelope] => r_1910_15_rvs_complex [cytoplasm] | several | - | - | -
r_4395_15_fwd_complex_formation | YOL156W_folding [cell envelope] => r_4395_15_fwd_complex [cytoplasm] | several | - | - | -
r_4395_15_rvs_complex_formation | YOL156W_folding [cell envelope] => r_4395_15_rvs_complex [cytoplasm] | several | - | - | -
YOR002W_Post_translation_PSTA_sec_BIP_NEFS_complex | 14 H2O [cytoplasm] + 14 ATP [cytoplasm] + YOR002W_translocate_3 [cytoplasm] => 14 H+ [cytoplasm] + 14 phosphate [cytoplasm] + 14 ADP [cytoplasm] + YOR002W [endoplasmic reticulum] | several | - | - | -
YOR002W_ERADM_sec_Sbh1p_Sss1p_Ssh1p_Cdc48p_Ubx2p_Ufd1p_Npl4p_complex | 8 Ubiquitin_for_Transfer [cytoplasm] + YOR002W_misf_G5 [endoplasmic reticulum] => 8 Ubiquitin [cytoplasm] + YOR002W_misf_G6 [cytoplasm] | several | - | - | -
YOR002W_COPII_ERGL_sec_Sec13p_Sec31p_Sec16p_Sed4p_Sec5p_Sec17p_complex: YOR002W_COPII_common_ERGLA_Sec12p_Sar1p_Sec23p_Sec24p_Erv29p COPII formation | YOR002W_COP_coated [endoplasmic reticulum] => YOR002W_COP_coated [cytoplasm] | several | - | - | -
YOR002W_COPII_ERGL_sec_Ypt1p_Uso1p_bug1p_Bet3p_Bet5p_Trs20p_Trs23p_Trs31p_Trs33p_complex: YOR002W_COPII_common_ERGLA_Ypt1p_Uso1p_bug1p_Bet3p_Bet5p_Trs20p_Trs23p_Trs31p_Trs33p COPII fusion | H2O [cytoplasm] + GTP [cytoplasm] + YOR002W_COP_coated [cytoplasm] => H+ [cytoplasm] + phosphate [cytoplasm] + GDP [cytoplasm] + YOR002W [Golgi] | several | - | - | -
YOR002W_GLER_COPI_formation_sec_Arf1p_Gea1p_Gea2p_Rer1p_Erd2p_Cop1p_Sec26p_Sec27p_Sec21p_Ret2p_Sec28p_Ret3p_complex: YOR002W mature GLER COPI formation Arf1p Gea1p Gea2p Rer1p Erd2p Cop1p Sec26p Sec27p Sec21p Ret2p Sec28p Ret3p | 2 H2O [cytoplasm] + 2 GTP [cytoplasm] + YOR002W_mature [Golgi] => 2 H+ [cytoplasm] + 2 phosphate [cytoplasm] + 2 GDP [cytoplasm] + YOR002W_mature_COPI_G1 [cytoplasm] | several | - | - | -
YOR002W_GLER_COPI_uncoating_and_fission_sec_Rer1p_Ret2p_Cop1p_Sec27p_Sec21p_Bet1p_complex: YOR002W mature GLER COPI uncoating and fission Rer1p Ret2p Cop1p Sec27p Sec21p Bet1p | YOR002W_mature_COPI_G1 [cytoplasm] => YOR002W_mature [endoplasmic reticulum] | several | - | - | -
YOR002W_GLER3_Final_demand: YOR002W_mature_GLER3_final demand | YOR002W_mature [endoplasmic reticulum] => YOR002W_folding [endoplasmic reticulum membrane] | several | - | - | -
r_4320_fwd_complex_formation | YOR002W_folding [endoplasmic reticulum membrane] => r_4320_fwd_complex [cytoplasm] | several | - | - | -
r_4320_rvs_complex_formation | YOR002W_folding [endoplasmic reticulum membrane] => r_4320_rvs_complex [cytoplasm] | several | - | - | -
r_4688_complex_formation | YOR002W_folding [endoplasmic reticulum membrane] => r_4688_complex [cytoplasm] | several | - | - | -
YOR011W_Post_translation_PSTA_sec_BIP_NEFS_complex | 35 H2O [cytoplasm] + 35 ATP [cytoplasm] + YOR011W_translocate_3 [cytoplasm] => 35 H+ [cytoplasm] + 35 phosphate [cytoplasm] + 35 ADP [cytoplasm] + YOR011W [endoplasmic reticulum] | several | - | - | -
YOR011W_ERADL_sec_Sbh1p_Sss1p_Ssh1p_Cdc48p_Ubx2p_Ufd1p_Npl4p_complex: YOR011W_Survaliancecplx formation of misfoled protein_Yos9p_Hrd1p_Hrd3p | 8 Ubiquitin_for_Transfer [cytoplasm] + YOR011W_misf_G5 [endoplasmic reticulum] => 8 Ubiquitin [cytoplasm] + YOR011W_misf_G6 [cytoplasm] | several | - | - | -
YOR011W_COPII_ERGL_sec_Sec13p_Sec31p_Sec16p_Sed4p_Sec5p_Sec17p_complex: YOR011W_COPII_common_ERGLA_Sec12p_Sar1p_Sec23p_Sec24p_Erv29p COPII formation | YOR011W_COP_coated [endoplasmic reticulum] => YOR011W_COP_coated [cytoplasm] | several | - | - | -
YOR011W_COPII_ERGL_sec_Ypt1p_Uso1p_bug1p_Bet3p_Bet5p_Trs20p_Trs23p_Trs31p_Trs33p_complex: YOR011W_COPII_common_ERGLA_Ypt1p_Uso1p_bug1p_Bet3p_Bet5p_Trs20p_Trs23p_Trs31p_Trs33p COPII fusion | H2O [cytoplasm] + GTP [cytoplasm] + YOR011W_COP_coated [cytoplasm] => H+ [cytoplasm] + phosphate [cytoplasm] + GDP [cytoplasm] + YOR011W [Golgi] | several | - | - | -
YOR011W_LDSV_sec_Arf1p_Sec3p_Sec5p_Sec6p_Sec8p_Sec10p_Sec15p_Exo70p_Exo84p_Sec4p_Chc1p_Clc1p_complex: YOR011W mature LDSV Arf1p Sec3p Sec5p Sec6p Sec8p Sec10p Sec15p Exo70p Exo84p Sec4p Chc1p Clc1p | H2O [cytoplasm] + GTP [cytoplasm] + YOR011W_mature [Golgi] => H+ [cytoplasm] + phosphate [cytoplasm] + GDP [cytoplasm] + YOR011W_folding [cell envelope] | several | - | - | -
r_1146_2_fwd_complex_formation | YOR011W_folding [cell envelope] => r_1146_2_fwd_complex [cytoplasm] | several | - | - | -
r_1146_2_rvs_complex_formation | YOR011W_folding [cell envelope] => r_1146_2_rvs_complex [cytoplasm] | several | - | - | -
r_1147_2_fwd_complex_formation | YOR011W_folding [cell envelope] => r_1147_2_fwd_complex [cytoplasm] | several | - | - | -
r_1147_2_rvs_complex_formation | YOR011W_folding [cell envelope] => r_1147_2_rvs_complex [cytoplasm] | several | - | - | -
r_1148_2_fwd_complex_formation | YOR011W_folding [cell envelope] => r_1148_2_fwd_complex [cytoplasm] | several | - | - | -
r_1148_2_rvs_complex_formation | YOR011W_folding [cell envelope] => r_1148_2_rvs_complex [cytoplasm] | several | - | - | -
r_1161_2_fwd_complex_formation | YOR011W_folding [cell envelope] => r_1161_2_fwd_complex [cytoplasm] | several | - | - | -
r_1161_2_rvs_complex_formation | YOR011W_folding [cell envelope] => r_1161_2_rvs_complex [cytoplasm] | several | - | - | -
r_1162_2_fwd_complex_formation | YOR011W_folding [cell envelope] => r_1162_2_fwd_complex [cytoplasm] | several | - | - | -
r_1162_2_rvs_complex_formation | YOR011W_folding [cell envelope] => r_1162_2_rvs_complex [cytoplasm] | several | - | - | -
r_1225_2_fwd_complex_formation | YOR011W_folding [cell envelope] => r_1225_2_fwd_complex [cytoplasm] | several | - | - | -
r_1225_2_rvs_complex_formation | YOR011W_folding [cell envelope] => r_1225_2_rvs_complex [cytoplasm] | several | - | - | -
r_1278_2_fwd_complex_formation | YOR011W_folding [cell envelope] => r_1278_2_fwd_complex [cytoplasm] | several | - | - | -
r_1278_2_rvs_complex_formation | YOR011W_folding [cell envelope] => r_1278_2_rvs_complex [cytoplasm] | several | - | - | -
r_1760_2_fwd_complex_formation | YOR011W_folding [cell envelope] => r_1760_2_fwd_complex [cytoplasm] | several | - | - | -
r_1760_2_rvs_complex_formation | YOR011W_folding [cell envelope] => r_1760_2_rvs_complex [cytoplasm] | several | - | - | -
r_2107_2_fwd_complex_formation | YOR011W_folding [cell envelope] => r_2107_2_fwd_complex [cytoplasm] | several | - | - | -
r_2107_2_rvs_complex_formation | YOR011W_folding [cell envelope] => r_2107_2_rvs_complex [cytoplasm] | several | - | - | -